Maribacter_algarum (AuReMe/HoloInteract), a genome-scale metabolic model of Maribacter algarum (ex Zhang et al. 2020): subsystems with one or two reactions (part 2 of 4)

salinosporamide A biosynthesis
- chorismate <-> prephenate in the cytosol. bifunctional 3-deoxy-7-phosphoheptulonate synthase/chorismate mutase type II, encoded by FEE95_RS16565.

L-tyrosine biosynthesis I
- chorismate <-> prephenate in the cytosol. bifunctional 3-deoxy-7-phosphoheptulonate synthase/chorismate mutase type II, encoded by FEE95_RS16565.
- prephenate + NAD+ -> 3-(4-hydroxyphenyl)pyruvate + CO2 + NADH in the cytosol. prephenate dehydrogenase, encoded by FEE95_RS16570.

glyoxylate cycle
- (S)-malate + NAD+ <-> oxaloacetate + NADH + H+ in the cytosol. malate dehydrogenase, encoded by FEE95_RS00600.
- acetyl-CoA + H2O + oxaloacetate -> citrate + CoA + H+ in the cytosol. citrate synthase, encoded by FEE95_RS01320.

CMP-3-deoxy-D-manno-octulosonate biosynthesis
- CTP + 3-deoxy-α-D-manno-2-octulosonate -> CMP-3-deoxy-β-D-manno-octulosonate + diphosphate in the cytosol. 3-deoxy-manno-octulosonate cytidylyltransferase, encoded by FEE95_RS14590.
- D-arabinofuranose 5-phosphate + H2O + phosphoenolpyruvate -> 3-deoxy-D-manno-octulosonate 8-phosphate + phosphate in the cytosol. 3-deoxy-8-phosphooctulonate synthase, encoded by FEE95_RS00760.

UTP and CTP dephosphorylation II
- ATP + UTP + L-glutamine + H2O -> 2 H+ + ADP + phosphate + CTP + L-glutamate in the cytosol. CTP synthase, encoded by FEE95_RS15010.

pyrimidine deoxyribonucleosides degradation
- H+ + H2O + 2'-deoxycytidine -> 2'-deoxyuridine + ammonium in the cytosol. nucleoside deaminase, encoded by (FEE95_RS16945) or (FEE95_RS04555).

pyrimidine ribonucleosides degradation
- H+ + H2O + cytidine -> uridine + ammonium in the cytosol. nucleoside deaminase, encoded by (FEE95_RS16945) or (FEE95_RS04555).

pyrimidine ribonucleosides salvage II
- H+ + H2O + cytidine -> uridine + ammonium in the cytosol. nucleoside deaminase, encoded by (FEE95_RS16945) or (FEE95_RS04555).

aerobic respiration I (cytochrome c)
- 8 H+ [cytosol] + dioxygen [cytosol] + 4 a reduced c-type cytochrome [extracellular] -> 4 H+ [extracellular] + 2 H2O [cytosol] + 4 an oxidized c-type cytochrome [extracellular]. cytochrome-c oxidase, encoded by (FEE95_RS02200) or (FEE95_RS02305) or (FEE95_RS02300) or (FEE95_RS02195).

aerobic respiration II (cytochrome c) (yeast)
- 8 H+ [cytosol] + dioxygen [cytosol] + 4 a reduced c-type cytochrome [extracellular] -> 4 H+ [extracellular] + 2 H2O [cytosol] + 4 an oxidized c-type cytochrome [extracellular]. cytochrome-c oxidase, encoded by (FEE95_RS02200) or (FEE95_RS02305) or (FEE95_RS02300) or (FEE95_RS02195).

arsenite oxidation I (respiratory)
- 8 H+ [cytosol] + dioxygen [cytosol] + 4 a reduced c-type cytochrome [extracellular] -> 4 H+ [extracellular] + 2 H2O [cytosol] + 4 an oxidized c-type cytochrome [extracellular]. cytochrome-c oxidase, encoded by (FEE95_RS02200) or (FEE95_RS02305) or (FEE95_RS02300) or (FEE95_RS02195).

Fe(II) oxidation
- 8 H+ [cytosol] + dioxygen [cytosol] + 4 a reduced c-type cytochrome [extracellular] -> 4 H+ [extracellular] + 2 H2O [cytosol] + 4 an oxidized c-type cytochrome [extracellular]. cytochrome-c oxidase, encoded by (FEE95_RS02200) or (FEE95_RS02305) or (FEE95_RS02300) or (FEE95_RS02195).

arsenite to oxygen electron transfer (via azurin)
- 8 H+ [cytosol] + dioxygen [cytosol] + 4 a reduced c-type cytochrome [extracellular] -> 4 H+ [extracellular] + 2 H2O [cytosol] + 4 an oxidized c-type cytochrome [extracellular]. cytochrome-c oxidase, encoded by (FEE95_RS02200) or (FEE95_RS02305) or (FEE95_RS02300) or (FEE95_RS02195).

biotin biosynthesis from 8-amino-7-oxononanoate I
- S-adenosyl-L-methionine + (8S)-8-amino-7-oxononanoate <-> S-adenosyl-4-methylsulfanyl-2-oxobutanoate + (7R,8S)-diaminononanoate in the cytosol. adenosylmethionine--8-amino-7-oxononanoate transaminase, encoded by FEE95_RS07590.
- (7R,8S)-diaminononanoate + CO2 + ATP -> dethiobiotin + phosphate + ADP + 3 H+ in the cytosol. dethiobiotin synthase, encoded by FEE95_RS07580.

pyrimidine deoxyribonucleotides dephosphorylation
- dCTP + H2O -> H+ + dCMP + diphosphate in the cytosol. nucleoside-triphosphate diphosphatase, encoded by (FEE95_RS17320) or (FEE95_RS19745).
- dUTP + H2O -> H+ + dUMP + diphosphate in the cytosol. dUTP diphosphatase, encoded by (FEE95_RS05590) or (FEE95_RS17320) or (FEE95_RS19745).

purine deoxyribonucleosides degradation II
- 2'-deoxyguanosine + phosphate <-> guanine + 2-deoxy-α-D-ribose 1-phosphate in the cytosol. purine-nucleoside phosphorylase, encoded by FEE95_RS08585.
- 2'-deoxyinosine + phosphate <-> hypoxanthine + 2-deoxy-α-D-ribose 1-phosphate in the cytosol. purine-nucleoside phosphorylase, encoded by FEE95_RS08585.

2'-deoxy-alpha-D-ribose 1-phosphate degradation
- 2-deoxy-D-ribose 5-phosphate <-> D-glyceraldehyde 3-phosphate + acetaldehyde in the cytosol. deoxyribose-phosphate aldolase, encoded by FEE95_RS10555.

2-deoxy-D-ribose degradation I
- 2-deoxy-D-ribose 5-phosphate <-> D-glyceraldehyde 3-phosphate + acetaldehyde in the cytosol. deoxyribose-phosphate aldolase, encoded by FEE95_RS10555.

biotin biosynthesis from 8-amino-7-oxononanoate II
- (7R,8S)-diaminononanoate + CO2 + ATP -> dethiobiotin + phosphate + ADP + 3 H+ in the cytosol. dethiobiotin synthase, encoded by FEE95_RS07580.

guanosine deoxyribonucleotides de novo biosynthesis I
- GDP + a reduced thioredoxin -> dGDP + an oxidized thioredoxin + H2O in the cytosol. ribonucleoside-diphosphate reductase subunit alpha, encoded by (FEE95_RS04730) or (FEE95_RS04725).
- ATP + dGDP -> ADP + dGTP in the cytosol. nucleoside-diphosphate kinase, encoded by FEE95_RS18385.

factor 430 biosynthesis
- precorrin-2 + NAD+ -> 2 H+ + sirohydrochlorin + NADH in the cytosol. bifunctional precorrin-2 dehydrogenase/sirohydrochlorin ferrochelatase, encoded by (FEE95_RS09280) or (FEE95_RS16690).

siroheme biosynthesis
- precorrin-2 + NAD+ -> 2 H+ + sirohydrochlorin + NADH in the cytosol. bifunctional precorrin-2 dehydrogenase/sirohydrochlorin ferrochelatase, encoded by (FEE95_RS09280) or (FEE95_RS16690).
- sirohydrochlorin + Fe2+ -> 2 H+ + siroheme in the cytosol. bifunctional precorrin-2 dehydrogenase/sirohydrochlorin ferrochelatase, encoded by (FEE95_RS09280) or (FEE95_RS16690).

cob(II)yrinate a,c-diamide biosynthesis I (early cobalt insertion)
- precorrin-2 + NAD+ -> 2 H+ + sirohydrochlorin + NADH in the cytosol. bifunctional precorrin-2 dehydrogenase/sirohydrochlorin ferrochelatase, encoded by (FEE95_RS09280) or (FEE95_RS16690).

demethylmenaquinol-8 biosynthesis I
- all-trans-octaprenyl diphosphate + 1,4-dihydroxy-2-naphthoate + H+ -> demethylmenaquinol-8 + diphosphate + CO2 in the cytosol. 1,4-dihydroxy-2-naphthoate octaprenyltransferase, encoded by FEE95_RS10860.

dTDP-L-mycarose biosynthesis
- dTTP + α-D-glucopyranose 1-phosphate + H+ -> dTDP-α-D-glucose + diphosphate in the cytosol. glucose-1-phosphate thymidylyltransferase RfbA, encoded by FEE95_RS05865.
- dTDP-α-D-glucose -> dTDP-4-dehydro-6-deoxy-α-D-glucopyranose + H2O in the cytosol. dTDP-glucose 4,6-dehydratase, encoded by FEE95_RS05870.

dTDP-3-acetamido-3,6-dideoxy-alpha-D-glucose biosynthesis
- dTTP + α-D-glucopyranose 1-phosphate + H+ -> dTDP-α-D-glucose + diphosphate in the cytosol. glucose-1-phosphate thymidylyltransferase RfbA, encoded by FEE95_RS05865.
- dTDP-α-D-glucose -> dTDP-4-dehydro-6-deoxy-α-D-glucopyranose + H2O in the cytosol. dTDP-glucose 4,6-dehydratase, encoded by FEE95_RS05870.

dTDP-N-acetylviosamine biosynthesis
- dTTP + α-D-glucopyranose 1-phosphate + H+ -> dTDP-α-D-glucose + diphosphate in the cytosol. glucose-1-phosphate thymidylyltransferase RfbA, encoded by FEE95_RS05865.
- dTDP-α-D-glucose -> dTDP-4-dehydro-6-deoxy-α-D-glucopyranose + H2O in the cytosol. dTDP-glucose 4,6-dehydratase, encoded by FEE95_RS05870.

dTDP-D-beta-fucofuranose biosynthesis
- dTTP + α-D-glucopyranose 1-phosphate + H+ -> dTDP-α-D-glucose + diphosphate in the cytosol. glucose-1-phosphate thymidylyltransferase RfbA, encoded by FEE95_RS05865.
- dTDP-α-D-glucose -> dTDP-4-dehydro-6-deoxy-α-D-glucopyranose + H2O in the cytosol. dTDP-glucose 4,6-dehydratase, encoded by FEE95_RS05870.

dTDP-L-olivose biosynthesis
- dTTP + α-D-glucopyranose 1-phosphate + H+ -> dTDP-α-D-glucose + diphosphate in the cytosol. glucose-1-phosphate thymidylyltransferase RfbA, encoded by FEE95_RS05865.
- dTDP-α-D-glucose -> dTDP-4-dehydro-6-deoxy-α-D-glucopyranose + H2O in the cytosol. dTDP-glucose 4,6-dehydratase, encoded by FEE95_RS05870.

dTDP-alpha-D-mycaminose biosynthesis
- dTTP + α-D-glucopyranose 1-phosphate + H+ -> dTDP-α-D-glucose + diphosphate in the cytosol. glucose-1-phosphate thymidylyltransferase RfbA, encoded by FEE95_RS05865.
- dTDP-α-D-glucose -> dTDP-4-dehydro-6-deoxy-α-D-glucopyranose + H2O in the cytosol. dTDP-glucose 4,6-dehydratase, encoded by FEE95_RS05870.

dTDP-D-forosamine biosynthesis
- dTTP + α-D-glucopyranose 1-phosphate + H+ -> dTDP-α-D-glucose + diphosphate in the cytosol. glucose-1-phosphate thymidylyltransferase RfbA, encoded by FEE95_RS05865.
- dTDP-α-D-glucose -> dTDP-4-dehydro-6-deoxy-α-D-glucopyranose + H2O in the cytosol. dTDP-glucose 4,6-dehydratase, encoded by FEE95_RS05870.

dTDP-D-desosamine biosynthesis
- dTTP + α-D-glucopyranose 1-phosphate + H+ -> dTDP-α-D-glucose + diphosphate in the cytosol. glucose-1-phosphate thymidylyltransferase RfbA, encoded by FEE95_RS05865.
- dTDP-α-D-glucose -> dTDP-4-dehydro-6-deoxy-α-D-glucopyranose + H2O in the cytosol. dTDP-glucose 4,6-dehydratase, encoded by FEE95_RS05870.

dTDP-D-ravidosamine and dTDP-4-acetyl-D-ravidosamine biosynthesis
- dTTP + α-D-glucopyranose 1-phosphate + H+ -> dTDP-α-D-glucose + diphosphate in the cytosol. glucose-1-phosphate thymidylyltransferase RfbA, encoded by FEE95_RS05865.
- dTDP-α-D-glucose -> dTDP-4-dehydro-6-deoxy-α-D-glucopyranose + H2O in the cytosol. dTDP-glucose 4,6-dehydratase, encoded by FEE95_RS05870.

dTDP-D-olivose, dTDP-D-oliose and dTDP-D-mycarose biosynthesis
- dTTP + α-D-glucopyranose 1-phosphate + H+ -> dTDP-α-D-glucose + diphosphate in the cytosol. glucose-1-phosphate thymidylyltransferase RfbA, encoded by FEE95_RS05865.
- dTDP-α-D-glucose -> dTDP-4-dehydro-6-deoxy-α-D-glucopyranose + H2O in the cytosol. dTDP-glucose 4,6-dehydratase, encoded by FEE95_RS05870.

dTDP-beta-L-4-epi-vancosamine biosynthesis
- dTTP + α-D-glucopyranose 1-phosphate + H+ -> dTDP-α-D-glucose + diphosphate in the cytosol. glucose-1-phosphate thymidylyltransferase RfbA, encoded by FEE95_RS05865.
- dTDP-α-D-glucose -> dTDP-4-dehydro-6-deoxy-α-D-glucopyranose + H2O in the cytosol. dTDP-glucose 4,6-dehydratase, encoded by FEE95_RS05870.

dTDP-L-megosamine biosynthesis
- dTTP + α-D-glucopyranose 1-phosphate + H+ -> dTDP-α-D-glucose + diphosphate in the cytosol. glucose-1-phosphate thymidylyltransferase RfbA, encoded by FEE95_RS05865.
- dTDP-α-D-glucose -> dTDP-4-dehydro-6-deoxy-α-D-glucopyranose + H2O in the cytosol. dTDP-glucose 4,6-dehydratase, encoded by FEE95_RS05870.

dTDP-6-deoxy-alpha-D-allose biosynthesis
- dTTP + α-D-glucopyranose 1-phosphate + H+ -> dTDP-α-D-glucose + diphosphate in the cytosol. glucose-1-phosphate thymidylyltransferase RfbA, encoded by FEE95_RS05865.
- dTDP-α-D-glucose -> dTDP-4-dehydro-6-deoxy-α-D-glucopyranose + H2O in the cytosol. dTDP-glucose 4,6-dehydratase, encoded by FEE95_RS05870.

dTDP-3-acetamido-alpha-D-fucose biosynthesis
- dTTP + α-D-glucopyranose 1-phosphate + H+ -> dTDP-α-D-glucose + diphosphate in the cytosol. glucose-1-phosphate thymidylyltransferase RfbA, encoded by FEE95_RS05865.
- dTDP-α-D-glucose -> dTDP-4-dehydro-6-deoxy-α-D-glucopyranose + H2O in the cytosol. dTDP-glucose 4,6-dehydratase, encoded by FEE95_RS05870.

dTDP-beta-L-digitoxose biosynthesis
- dTTP + α-D-glucopyranose 1-phosphate + H+ -> dTDP-α-D-glucose + diphosphate in the cytosol. glucose-1-phosphate thymidylyltransferase RfbA, encoded by FEE95_RS05865.
- dTDP-α-D-glucose -> dTDP-4-dehydro-6-deoxy-α-D-glucopyranose + H2O in the cytosol. dTDP-glucose 4,6-dehydratase, encoded by FEE95_RS05870.

methylerythritol phosphate pathway I
- H+ + pyruvate + D-glyceraldehyde 3-phosphate -> 1-deoxy-D-xylulose 5-phosphate + CO2 in the cytosol. 1-deoxy-D-xylulose-5-phosphate synthase, encoded by FEE95_RS04565.
- 3-methylbut-3-en-1-yl diphosphate <-> prenyl diphosphate in the cytosol. isopentenyl-diphosphate Delta-isomerase, encoded by FEE95_RS15410.

thiazole component of thiamine diphosphate biosynthesis II
- H+ + pyruvate + D-glyceraldehyde 3-phosphate -> 1-deoxy-D-xylulose 5-phosphate + CO2 in the cytosol. 1-deoxy-D-xylulose-5-phosphate synthase, encoded by FEE95_RS04565.

methylerythritol phosphate pathway II
- H+ + pyruvate + D-glyceraldehyde 3-phosphate -> 1-deoxy-D-xylulose 5-phosphate + CO2 in the cytosol. 1-deoxy-D-xylulose-5-phosphate synthase, encoded by FEE95_RS04565.
- 3-methylbut-3-en-1-yl diphosphate <-> prenyl diphosphate in the cytosol. isopentenyl-diphosphate Delta-isomerase, encoded by FEE95_RS15410.

thiazole component of thiamine diphosphate biosynthesis I
- H+ + pyruvate + D-glyceraldehyde 3-phosphate -> 1-deoxy-D-xylulose 5-phosphate + CO2 in the cytosol. 1-deoxy-D-xylulose-5-phosphate synthase, encoded by FEE95_RS04565.
- L-cysteine + a [ThiI sulfur-carrier protein]-L-cysteine -> L-alanine + a [ThiI sulfur-carrier protein]-S-sulfanyl-L-cysteine in the cytosol. cysteine:[ThiI sulfur-carrier protein]-L-cysteine sulfurtransferase desulfurase, encoded by (FEE95_RS18720) or (FEE95_RS18500) or (FEE95_RS05245).

enterobactin biosynthesis
- an apo-[EntB aryl-carrier protein] + CoA -> a holo-[EntB aryl-carrier protein] + adenosine 3',5'-bisphosphate + H+ in the cytosol. holo-[acyl-carrier-protein] synthase, encoded by (FEE95_RS17865) or (FEE95_RS07835).
- an apo-[EntF L-seryl-carrier protein] + CoA -> a holo-[EntF L-seryl-carrier protein] + adenosine 3',5'-bisphosphate + H+ in the cytosol. holo-[acyl-carrier-protein] synthase, encoded by (FEE95_RS17865) or (FEE95_RS07835).

flavin biosynthesis IV (mammalian)
- ATP + riboflavin -> FMN + ADP + H+ in the cytosol. bifunctional riboflavin kinase/FAD synthetase, encoded by FEE95_RS03215.
- FMN + ATP + H+ <-> FAD + diphosphate in the cytosol. bifunctional riboflavin kinase/FAD synthetase, encoded by FEE95_RS03215.

5,6-dimethylbenzimidazole biosynthesis I (aerobic)
- ATP + riboflavin -> FMN + ADP + H+ in the cytosol. bifunctional riboflavin kinase/FAD synthetase, encoded by FEE95_RS03215.
- FMN + NAD(P)H + 2 H+ -> FMNH2 + NAD(P)+ in the cytosol. flavin reductase, encoded by (FEE95_RS07795) or (FEE95_RS07965).

D-galactose detoxification
- α-D-galactopyranose + ATP <-> H+ + α-D-galactose 1-phosphate + ADP in the cytosol. galactokinase, encoded by (FEE95_RS14005) or (FEE95_RS09775).
- UDP-α-D-glucose <-> UDP-α-D-galactose in the cytosol. UDP-glucose 4-epimerase GalE, encoded by FEE95_RS02650.

D-galactonate degradation
- D-galactonate -> H2O + 2-dehydro-3-deoxy-D-galactonate in the cytosol. galactonate dehydratase, encoded by FEE95_RS09655.

pectin degradation II
- aldehydo-D-galacturonate <-> D-tagaturonate in the cytosol. glucuronate isomerase, encoded by (FEE95_RS03025) or (FEE95_RS14110).

ppGpp biosynthesis
- ATP + GDP -> ADP + GTP in the cytosol. nucleoside-diphosphate kinase, encoded by FEE95_RS18385.

GDP-6-deoxy-D-talose biosynthesis
- GDP-α-D-mannose -> GDP-4-dehydro-α-D-rhamnose + H2O in the cytosol. GDP-mannose 4,6-dehydratase, encoded by (FEE95_RS17975) or (FEE95_RS01950).

GDP-D-perosamine biosynthesis
- GDP-α-D-mannose -> GDP-4-dehydro-α-D-rhamnose + H2O in the cytosol. GDP-mannose 4,6-dehydratase, encoded by (FEE95_RS17975) or (FEE95_RS01950).

GDP-L-fucose biosynthesis I (from GDP-D-mannose)
- GDP-α-D-mannose -> GDP-4-dehydro-α-D-rhamnose + H2O in the cytosol. GDP-mannose 4,6-dehydratase, encoded by (FEE95_RS17975) or (FEE95_RS01950).

GDP-L-colitose biosynthesis
- GDP-α-D-mannose -> GDP-4-dehydro-α-D-rhamnose + H2O in the cytosol. GDP-mannose 4,6-dehydratase, encoded by (FEE95_RS17975) or (FEE95_RS01950).

GDP-mycosamine biosynthesis
- GDP-α-D-mannose -> GDP-4-dehydro-α-D-rhamnose + H2O in the cytosol. GDP-mannose 4,6-dehydratase, encoded by (FEE95_RS17975) or (FEE95_RS01950).

GDP-N-formyl-alpha-D-perosamine biosynthesis
- GDP-α-D-mannose -> GDP-4-dehydro-α-D-rhamnose + H2O in the cytosol. GDP-mannose 4,6-dehydratase, encoded by (FEE95_RS17975) or (FEE95_RS01950).

PWY-8225
- GDP-α-D-mannose -> GDP-4-dehydro-α-D-rhamnose + H2O in the cytosol. GDP-mannose 4,6-dehydratase, encoded by (FEE95_RS17975) or (FEE95_RS01950).

GDP-D-rhamnose biosynthesis
- GDP-α-D-mannose -> GDP-4-dehydro-α-D-rhamnose + H2O in the cytosol. GDP-mannose 4,6-dehydratase, encoded by (FEE95_RS17975) or (FEE95_RS01950).

D-galactarate degradation I
- D-glycerate + ATP -> H+ + 2-phospho-D-glycerate + ADP in the cytosol. glycerate kinase, encoded by FEE95_RS17210.

D-glucarate degradation I
- D-glycerate + ATP -> H+ + 2-phospho-D-glycerate + ADP in the cytosol. glycerate kinase, encoded by FEE95_RS17210.

2-O-alpha-mannosyl-D-glycerate degradation
- D-glycerate + ATP -> H+ + 2-phospho-D-glycerate + ADP in the cytosol. glycerate kinase, encoded by FEE95_RS17210.

glycolate and glyoxylate degradation I
- D-glycerate + ATP -> H+ + 2-phospho-D-glycerate + ADP in the cytosol. glycerate kinase, encoded by FEE95_RS17210.

L-idonate degradation
- D-gluconate + NAD(P)+ <-> 5-dehydro-D-gluconate + NAD(P)H + H+ in the cytosol. gluconate 5-dehydrogenase, encoded by (FEE95_RS21615) or (FEE95_RS14085).
- ATP + D-gluconate -> H+ + D-gluconate 6-phosphate + ADP in the cytosol. gluconokinase, encoded by FEE95_RS10500.

D-gluconate degradation
- ATP + D-gluconate -> H+ + D-gluconate 6-phosphate + ADP in the cytosol. gluconokinase, encoded by FEE95_RS10500.

sorbitol biosynthesis II
- D-glucono-1,5-lactone + H2O -> H+ + D-gluconate in the cytosol. D-Glucono-1,5-lactone lactonohydrolase, no gene assigned.
- ATP + D-gluconate -> H+ + D-gluconate 6-phosphate + ADP in the cytosol. gluconokinase, encoded by FEE95_RS10500.

glucose and glucose-1-phosphate degradation
- D-glucono-1,5-lactone + H2O -> H+ + D-gluconate in the cytosol. D-Glucono-1,5-lactone lactonohydrolase, no gene assigned.
- α-D-glucopyranose 1-phosphate <-> D-glucopyranose 6-phosphate in the cytosol. phospho-sugar mutase, encoded by FEE95_RS17540.

glucose degradation (oxidative)
- D-glucono-1,5-lactone + H2O -> H+ + D-gluconate in the cytosol. D-Glucono-1,5-lactone lactonohydrolase, no gene assigned.

L-ascorbate biosynthesis VI (engineered pathway)
- D-glucono-1,5-lactone + H2O -> H+ + D-gluconate in the cytosol. D-Glucono-1,5-lactone lactonohydrolase, no gene assigned.

N-acetylglucosamine degradation I
- α-D-glucosamine 6-phosphate + H2O <-> β-D-fructofuranose 6-phosphate + ammonium in the cytosol. glucosamine-6-phosphate deaminase, encoded by FEE95_RS18235.

chitin degradation I (archaea)
- α-D-glucosamine 6-phosphate + H2O <-> β-D-fructofuranose 6-phosphate + ammonium in the cytosol. glucosamine-6-phosphate deaminase, encoded by FEE95_RS18235.

UDP-N-acetyl-D-galactosamine biosynthesis II
- α-D-glucosamine 6-phosphate + H2O <-> β-D-fructofuranose 6-phosphate + ammonium in the cytosol. glucosamine-6-phosphate deaminase, encoded by FEE95_RS18235.
- α-D-glucose 6-phosphate <-> β-D-fructofuranose 6-phosphate in the cytosol. glucose-6-phosphate isomerase, encoded by FEE95_RS07385.

chitin derivatives degradation
- α-D-glucosamine 6-phosphate + H2O <-> β-D-fructofuranose 6-phosphate + ammonium in the cytosol. glucosamine-6-phosphate deaminase, encoded by FEE95_RS18235.
- N-Acetyl-D-glucosamine + ATP -> N-acetyl-D-glucosamine 6-phosphate + H+ + ADP in the cytosol. N-acetylglucosamine kinase, encoded by FEE95_RS18135.

beta-D-glucuronide and D-glucuronate degradation
- D-glucopyranuronate <-> aldehydo-D-glucuronate in the cytosol. RXN-14693, no gene assigned.
- aldehydo-D-glucuronate <-> D-fructuronate in the cytosol. glucuronate isomerase, encoded by (FEE95_RS03025) or (FEE95_RS14110).

L-glutamine degradation II
- L-glutamine + 2-oxoglutarate + NADPH + H+ -> 2 L-glutamate + NADP+ in the cytosol. glutamate synthase large subunit, encoded by FEE95_RS17035.

L-aspartate degradation III (anaerobic)
- ammonium + L-glutamate + ATP -> H+ + L-glutamine + ADP + phosphate in the cytosol. glutamate-ammonia ligase, encoded by (FEE95_RS18885) or (FEE95_RS18890).

L-glutamine biosynthesis I
- ammonium + L-glutamate + ATP -> H+ + L-glutamine + ADP + phosphate in the cytosol. glutamate-ammonia ligase, encoded by (FEE95_RS18885) or (FEE95_RS18890).

L-aspartate degradation II (aerobic)
- ammonium + L-glutamate + ATP -> H+ + L-glutamine + ADP + phosphate in the cytosol. glutamate-ammonia ligase, encoded by (FEE95_RS18885) or (FEE95_RS18890).

ammonia assimilation cycle III
- ammonium + L-glutamate + ATP -> H+ + L-glutamine + ADP + phosphate in the cytosol. glutamate-ammonia ligase, encoded by (FEE95_RS18885) or (FEE95_RS18890).

ammonia assimilation cycle II
- ammonium + L-glutamate + ATP -> H+ + L-glutamine + ADP + phosphate in the cytosol. glutamate-ammonia ligase, encoded by (FEE95_RS18885) or (FEE95_RS18890).

ammonia assimilation cycle I
- ammonium + L-glutamate + ATP -> H+ + L-glutamine + ADP + phosphate in the cytosol. glutamate-ammonia ligase, encoded by (FEE95_RS18885) or (FEE95_RS18890).

glutathione biosynthesis
- glycine + γ-L-glutamyl-L-cysteine + ATP -> H+ + glutathione + ADP + phosphate in the cytosol. glutathione synthase, encoded by FEE95_RS12160.

L-glutamate biosynthesis III
- L-glutamate + H2O + NADP+ <-> ammonium + 2-oxoglutarate + NADPH + H+ in the cytosol. NADP-specific glutamate dehydrogenase, encoded by FEE95_RS07310.

glycerol degradation I
- glycerol + ATP <-> H+ + sn-glycerol 3-phosphate + ADP in the cytosol. glycerol kinase GlpK, encoded by FEE95_RS07155.

glycogen degradation I
- a glycogen + phosphate -> an α-limit dextrin + α-D-glucopyranose 1-phosphate in the cytosol. 1,4-alpha-oligoglucan phosphorylase, encoded by FEE95_RS02260.
- α-D-glucopyranose 1-phosphate <-> D-glucopyranose 6-phosphate in the cytosol. phospho-sugar mutase, encoded by FEE95_RS17540.

glycerophosphodiester degradation
- a glycerophosphodiester + H2O -> an alcohol + sn-glycerol 3-phosphate + H+ in the cytosol. glycerophosphodiester phosphodiesterase, encoded by FEE95_RS08385.

glycine betaine degradation II (mammalian)
- L-serine + a tetrahydrofolate <-> glycine + a 5,10-methylenetetrahydrofolate + H2O in the cytosol. serine hydroxymethyltransferase, encoded by FEE95_RS10595.

glycine biosynthesis I
- L-serine + a tetrahydrofolate <-> glycine + a 5,10-methylenetetrahydrofolate + H2O in the cytosol. serine hydroxymethyltransferase, encoded by FEE95_RS10595.

erythro-tetrahydrobiopterin biosynthesis I
- GTP + H2O -> H+ + formate + 7,8-dihydroneopterin 3'-triphosphate in the cytosol. GTP cyclohydrolase I FolE, encoded by (FEE95_RS13465) or (FEE95_RS00550).

drosopterin and aurodrosopterin biosynthesis
- GTP + H2O -> H+ + formate + 7,8-dihydroneopterin 3'-triphosphate in the cytosol. GTP cyclohydrolase I FolE, encoded by (FEE95_RS13465) or (FEE95_RS00550).

threo-tetrahydrobiopterin biosynthesis
- GTP + H2O -> H+ + formate + 7,8-dihydroneopterin 3'-triphosphate in the cytosol. GTP cyclohydrolase I FolE, encoded by (FEE95_RS13465) or (FEE95_RS00550).

6-hydroxymethyl-dihydropterin diphosphate biosynthesis IV (Plasmodium)
- GTP + H2O -> H+ + formate + 7,8-dihydroneopterin 3'-triphosphate in the cytosol. GTP cyclohydrolase I FolE, encoded by (FEE95_RS13465) or (FEE95_RS00550).
- 6-(hydroxymethyl)-7,8-dihydropterin + ATP -> H+ + (7,8-dihydropterin-6-yl)methyl diphosphate + AMP in the cytosol. 2-amino-4-hydroxy-6- hydroxymethyldihydropteridine diphosphokinase, encoded by FEE95_RS01820.

tetrahydromonapterin biosynthesis
- GTP + H2O -> H+ + formate + 7,8-dihydroneopterin 3'-triphosphate in the cytosol. GTP cyclohydrolase I FolE, encoded by (FEE95_RS13465) or (FEE95_RS00550).

L-arginine degradation X (arginine monooxygenase pathway)
- 4-guanidinobutyramide + H2O -> ammonium + 4-guanidinobutanoate in the cytosol. amidase, encoded by (FEE95_RS21785) or (FEE95_RS21145) or (FEE95_RS19050).

6-hydroxymethyl-dihydropterin diphosphate biosynthesis II (Methanocaldococcus)
- D-erythro-7,8-dihydroneopterin -> glycolaldehyde + 6-(hydroxymethyl)-7,8-dihydropterin in the cytosol. dihydroneopterin aldolase, encoded by FEE95_RS06020.
- 6-(hydroxymethyl)-7,8-dihydropterin + ATP -> H+ + (7,8-dihydropterin-6-yl)methyl diphosphate + AMP in the cytosol. 2-amino-4-hydroxy-6- hydroxymethyldihydropteridine diphosphokinase, encoded by FEE95_RS01820.

tetrahydromethanopterin biosynthesis
- D-erythro-7,8-dihydroneopterin -> glycolaldehyde + 6-(hydroxymethyl)-7,8-dihydropterin in the cytosol. dihydroneopterin aldolase, encoded by FEE95_RS06020.
- 6-[1-hydroxyethyl]-7-methyl-7,8-dihydropterin + ATP -> AMP + [1-(2-amino-7-methyl-4-oxo-7,8-dihydro-3H-pteridin-6-yl)]ethyl diphosphate + H+ in the cytosol. 2-amino-4-hydroxy-6- hydroxymethyldihydropteridine diphosphokinase, encoded by FEE95_RS01820.

6-hydroxymethyl-dihydropterin diphosphate biosynthesis III (Chlamydia)
- D-erythro-7,8-dihydroneopterin -> glycolaldehyde + 6-(hydroxymethyl)-7,8-dihydropterin in the cytosol. dihydroneopterin aldolase, encoded by FEE95_RS06020.
- 6-(hydroxymethyl)-7,8-dihydropterin + ATP -> H+ + (7,8-dihydropterin-6-yl)methyl diphosphate + AMP in the cytosol. 2-amino-4-hydroxy-6- hydroxymethyldihydropteridine diphosphokinase, encoded by FEE95_RS01820.

6-hydroxymethyl-dihydropterin diphosphate biosynthesis V (Pyrococcus)
- 6-(hydroxymethyl)-7,8-dihydropterin + ATP -> H+ + (7,8-dihydropterin-6-yl)methyl diphosphate + AMP in the cytosol. 2-amino-4-hydroxy-6- hydroxymethyldihydropteridine diphosphokinase, encoded by FEE95_RS01820.

tetrahydrofolate biosynthesis II
- (7,8-dihydropterin-6-yl)methyl diphosphate + 4-aminobenzoate -> 7,8-dihydropteroate + diphosphate in the cytosol. dihydropteroate synthase, encoded by FEE95_RS00460.
- L-glutamate + tetrahydropteroate + ATP -> 5,6,7,8-tetrahydrofolate + phosphate + ADP + H+ in the cytosol. bifunctional folylpolyglutamate synthase/dihydrofolate synthase, encoded by FEE95_RS17000.

heme a biosynthesis
- protoheme + (2E,6E)-farnesyl diphosphate + H2O -> ferroheme o + diphosphate in the cytosol. heme o biosynthesis, encoded by FEE95_RS02205.

acyl carrier protein activation
- all apo-acyl carrier proteins + CoA -> adenosine 3',5'-bisphosphate + all holo-acyl carrier proteins + H+ in the cytosol. holo-[acyl-carrier-protein] synthase, encoded by (FEE95_RS17865) or (FEE95_RS07835).

L-methionine biosynthesis III
- 5-methyltetrahydropteroyl tri-L-glutamate + L-homocysteine -> tetrahydropteroyl tri-L-glutamate + L-methionine in the cytosol. methionine synthase, encoded by FEE95_RS16630.
- a 5-methyltetrahydrofolate + L-homocysteine -> L-methionine + a tetrahydrofolate in the cytosol. methionine synthase, encoded by FEE95_RS16630.

S-adenosyl-L-methionine salvage I
- 5-methyltetrahydropteroyl tri-L-glutamate + L-homocysteine -> tetrahydropteroyl tri-L-glutamate + L-methionine in the cytosol. methionine synthase, encoded by FEE95_RS16630.
- ATP + L-methionine + H2O -> S-adenosyl-L-methionine + phosphate + diphosphate in the cytosol. methionine adenosyltransferase, encoded by FEE95_RS16765.

L-methionine salvage from L-homocysteine
- a 5-methyltetrahydrofolate + L-homocysteine -> L-methionine + a tetrahydrofolate in the cytosol. methionine synthase, encoded by FEE95_RS16630.

L-threonine biosynthesis
- L-homoserine + ATP -> O-phospho-L-homoserine + ADP + H+ in the cytosol. homoserine kinase, encoded by FEE95_RS14525.
- O-phospho-L-homoserine + H2O -> phosphate + L-threonine in the cytosol. threonine synthase, encoded by (FEE95_RS14530) or (FEE95_RS12615).

mevalonate degradation
- (R)-mevalonate + 2 NAD+ + CoA <-> (S)-3-hydroxy-3-methylglutaryl-CoA + 2 NADH + 2 H+ in the cytosol. hydroxymethylglutaryl-CoA reductase, degradative, encoded by FEE95_RS08670.
- (S)-3-hydroxy-3-methylglutaryl-CoA -> acetoacetate + acetyl-CoA in the cytosol. hydroxymethylglutaryl-CoA lyase, encoded by (FEE95_RS04240) or (FEE95_RS19395).

L-serine biosynthesis II
- D-glycerate + NAD(P)+ <-> hydroxypyruvate + NAD(P)H + H+ in the cytosol. glyoxylate/hydroxypyruvate reductase A, encoded by FEE95_RS12840.

adenosine nucleotides degradation I
- IMP + H2O + NAD+ <-> XMP + NADH + H+ in the cytosol. IMP dehydrogenase, encoded by FEE95_RS19440.
- XMP + H2O -> xanthosine + phosphate in the cytosol. 5'-nucleotidase, encoded by FEE95_RS01560.

adenosine nucleotides degradation II
- inosine + phosphate <-> hypoxanthine + α-D-ribose-1-phosphate in the cytosol. purine-nucleoside phosphorylase, encoded by FEE95_RS08585.

bisabolene biosynthesis (engineered)
- 3-methylbut-3-en-1-yl diphosphate <-> prenyl diphosphate in the cytosol. isopentenyl-diphosphate Delta-isomerase, encoded by FEE95_RS15410.

mono-trans, poly-cis decaprenyl phosphate biosynthesis
- 3-methylbut-3-en-1-yl diphosphate <-> prenyl diphosphate in the cytosol. isopentenyl-diphosphate Delta-isomerase, encoded by FEE95_RS15410.

all-trans-farnesol biosynthesis
- 3-methylbut-3-en-1-yl diphosphate <-> prenyl diphosphate in the cytosol. isopentenyl-diphosphate Delta-isomerase, encoded by FEE95_RS15410.

CMP-8-amino-3,8-dideoxy-D-manno-octulosonate biosynthesis
- D-arabinofuranose 5-phosphate + H2O + phosphoenolpyruvate -> 3-deoxy-D-manno-octulosonate 8-phosphate + phosphate in the cytosol. 3-deoxy-8-phosphooctulonate synthase, encoded by FEE95_RS00760.

Kdo transfer to lipid IVA II
- CMP-3-deoxy-β-D-manno-octulosonate + lipid IVA (E. coli) -> α-Kdo-(2→6)-lipid IVA (E. coli) + CMP + H+ in the cytosol. 3-deoxy-D-manno-octulosonic acid transferase, encoded by FEE95_RS02660.

Kdo transfer to lipid IVA I
- CMP-3-deoxy-β-D-manno-octulosonate + lipid IVA (E. coli) -> α-Kdo-(2→6)-lipid IVA (E. coli) + CMP + H+ in the cytosol. 3-deoxy-D-manno-octulosonic acid transferase, encoded by FEE95_RS02660.

D-fructuronate degradation
- 2-dehydro-3-deoxy-D-gluconate 6-phosphate -> D-glyceraldehyde 3-phosphate + pyruvate in the cytosol. bifunctional 4-hydroxy-2-oxoglutarate aldolase/2-dehydro-3-deoxy-phosphogluconate aldolase, encoded by (FEE95_RS14025) or (FEE95_RS03055) or (FEE95_RS14115) or (FEE95_RS09600) or (FEE95_RS20345).
- D-mannonate -> H2O + 2-dehydro-3-deoxy-D-gluconate in the cytosol. mannonate dehydratase, encoded by (FEE95_RS00375) or (FEE95_RS14075).

3,6-anhydro-alpha-L-galactopyranose degradation
- 2-dehydro-3-deoxy-D-gluconate 6-phosphate -> D-glyceraldehyde 3-phosphate + pyruvate in the cytosol. bifunctional 4-hydroxy-2-oxoglutarate aldolase/2-dehydro-3-deoxy-phosphogluconate aldolase, encoded by (FEE95_RS14025) or (FEE95_RS03055) or (FEE95_RS14115) or (FEE95_RS09600) or (FEE95_RS20345).

Entner-Doudoroff shunt
- 2-dehydro-3-deoxy-D-gluconate 6-phosphate -> D-glyceraldehyde 3-phosphate + pyruvate in the cytosol. bifunctional 4-hydroxy-2-oxoglutarate aldolase/2-dehydro-3-deoxy-phosphogluconate aldolase, encoded by (FEE95_RS14025) or (FEE95_RS03055) or (FEE95_RS14115) or (FEE95_RS09600) or (FEE95_RS20345).

D-glucosaminate degradation
- 2-dehydro-3-deoxy-D-gluconate 6-phosphate -> D-glyceraldehyde 3-phosphate + pyruvate in the cytosol. bifunctional 4-hydroxy-2-oxoglutarate aldolase/2-dehydro-3-deoxy-phosphogluconate aldolase, encoded by (FEE95_RS14025) or (FEE95_RS03055) or (FEE95_RS14115) or (FEE95_RS09600) or (FEE95_RS20345).

L-tryptophan degradation I (via anthranilate)
- L-kynurenine + H2O -> H+ + L-alanine + anthranilate in the cytosol. kynureninase, encoded by FEE95_RS15980.
- L-tryptophan + dioxygen -> N-Formyl-L-kynurenine in the cytosol. tryptophan 2,3-dioxygenase, encoded by FEE95_RS07375.

UDP-N-acetyl-D-glucosamine biosynthesis II
- α-D-glucose 6-phosphate <-> β-D-fructofuranose 6-phosphate in the cytosol. glucose-6-phosphate isomerase, encoded by FEE95_RS07385.
- β-D-fructofuranose 6-phosphate + L-glutamine <-> D-glucosamine 6-phosphate + L-glutamate in the cytosol. glutamine--fructose-6-phosphate transaminase (isomerizing), encoded by FEE95_RS07540.

UDP-N-acetyl-D-galactosamine biosynthesis III
- α-D-glucose 6-phosphate <-> β-D-fructofuranose 6-phosphate in the cytosol. glucose-6-phosphate isomerase, encoded by FEE95_RS07385.
- β-D-fructofuranose 6-phosphate + L-glutamine <-> D-glucosamine 6-phosphate + L-glutamate in the cytosol. glutamine--fructose-6-phosphate transaminase (isomerizing), encoded by FEE95_RS07540.

N-end rule pathway I (prokaryotic)
- an L-leucyl-[tRNALeu] + an N-terminal L-lysyl-[protein] -> a [protein] N-terminal L-leucyl-L-lysine + a tRNALeu + H+ in the cytosol. leucyl/phenylalanyl-tRNA--protein transferase, encoded by FEE95_RS07990.
- an L-leucyl-[tRNALeu] + an N-terminal arginyl-[protein] -> a [protein] N-terminal L-leucyl-L-arginine + a tRNALeu + H+ in the cytosol. leucyl/phenylalanyl-tRNA--protein transferase, encoded by FEE95_RS07990.

L-aspartate degradation II
- (S)-malate + NAD+ <-> oxaloacetate + NADH + H+ in the cytosol. malate dehydrogenase, encoded by FEE95_RS00600.

fatty acid biosynthesis (plant mitochondria)
- malonyl-CoA + a soluble [acyl-carrier protein] -> CoA + a malonyl-[acp] in the cytosol. ACP S-malonyltransferase, encoded by FEE95_RS02070.

mupirocin biosynthesis
- malonyl-CoA + a soluble [acyl-carrier protein] -> CoA + a malonyl-[acp] in the cytosol. ACP S-malonyltransferase, encoded by FEE95_RS02070.

beta-1,4-D-mannosyl-N-acetyl-D-glucosamine degradation
- D-mannopyranose 6-phosphate <-> β-D-fructofuranose 6-phosphate in the cytosol. class I mannose-6-phosphate isomerase, encoded by FEE95_RS15400.

1,5-anhydrofructose degradation
- D-mannopyranose 6-phosphate <-> β-D-fructofuranose 6-phosphate in the cytosol. class I mannose-6-phosphate isomerase, encoded by FEE95_RS15400.
- α-D-glucose 6-phosphate <-> β-D-fructofuranose 6-phosphate in the cytosol. glucose-6-phosphate isomerase, encoded by FEE95_RS07385.

D-mannose degradation I
- D-mannopyranose 6-phosphate <-> β-D-fructofuranose 6-phosphate in the cytosol. class I mannose-6-phosphate isomerase, encoded by FEE95_RS15400.

mannitol biosynthesis
- D-mannopyranose 6-phosphate <-> β-D-fructofuranose 6-phosphate in the cytosol. class I mannose-6-phosphate isomerase, encoded by FEE95_RS15400.

PWY3O-1743
- D-mannopyranose 6-phosphate <-> β-D-fructofuranose 6-phosphate in the cytosol. class I mannose-6-phosphate isomerase, encoded by FEE95_RS15400.

beta-(1,4)-mannan degradation
- D-mannopyranose 6-phosphate <-> β-D-fructofuranose 6-phosphate in the cytosol. class I mannose-6-phosphate isomerase, encoded by FEE95_RS15400.

GDP-mannose biosynthesis
- D-mannopyranose 6-phosphate <-> β-D-fructofuranose 6-phosphate in the cytosol. class I mannose-6-phosphate isomerase, encoded by FEE95_RS15400.
- α-D-glucose 6-phosphate <-> β-D-fructofuranose 6-phosphate in the cytosol. glucose-6-phosphate isomerase, encoded by FEE95_RS07385.

mannitol degradation II
- D-mannopyranose 6-phosphate <-> β-D-fructofuranose 6-phosphate in the cytosol. class I mannose-6-phosphate isomerase, encoded by FEE95_RS15400.

formate assimilation into 5,10-methylenetetrahydrofolate
- a 5,10-methylenetetrahydrofolate + NADP+ <-> a 5,10-methenyltetrahydrofolate + NADPH in the cytosol. bifunctional 5,10-methylenetetrahydrofolate dehydrogenase/5,10-methenyltetrahydrofolate cyclohydrolase, encoded by FEE95_RS01220.
- a 5,10-methenyltetrahydrofolate + H2O <-> an N10-formyltetrahydrofolate + H+ in the cytosol. bifunctional 5,10-methylenetetrahydrofolate dehydrogenase/5,10-methenyltetrahydrofolate cyclohydrolase, encoded by FEE95_RS01220.

tetrahydrofolate salvage from 5,10-methenyltetrahydrofolate
- a 5,10-methenyltetrahydrofolate + H2O <-> an N10-formyltetrahydrofolate + H+ in the cytosol. bifunctional 5,10-methylenetetrahydrofolate dehydrogenase/5,10-methenyltetrahydrofolate cyclohydrolase, encoded by FEE95_RS01220.

reductive acetyl coenzyme A pathway I (homoacetogenic bacteria)
- a 5,10-methylenetetrahydrofolate + NADP+ <-> a 5,10-methenyltetrahydrofolate + NADPH in the cytosol. bifunctional 5,10-methylenetetrahydrofolate dehydrogenase/5,10-methenyltetrahydrofolate cyclohydrolase, encoded by FEE95_RS01220.
- a 5,10-methenyltetrahydrofolate + H2O <-> an N10-formyltetrahydrofolate + H+ in the cytosol. bifunctional 5,10-methylenetetrahydrofolate dehydrogenase/5,10-methenyltetrahydrofolate cyclohydrolase, encoded by FEE95_RS01220.

conversion of succinate to propanoate
- (R)-methylmalonyl-CoA <-> succinyl-CoA in the cytosol. methylmalonyl-CoA mutase, encoded by (FEE95_RS03980) or (FEE95_RS03985).